Aminoacyl-tRNA biosynthesis in Peptoniphilus harei (metagenomic species pangenome msp_1168)
Subsystem of Gut microbiome atlas model msp_1168, a genome-scale metabolic model of Peptoniphilus harei (metagenomic species pangenome msp_1168). It holds 17 reactions.
The model file names no subsystems; reactions are grouped by the subsystem or pathway that their identifiers have in BiGG, VMH, KEGG or MetaCyc, so a group may be only a fragment of its pathway.

1. L-Tyrosine:tRNA(Tyr) ligase (AMP-forming), EC 6.1.1.1
   ATP + H+ + L-Tyrosine + tRNA(Tyr) → PPi + AMP + L-Tyrosyl-tRNA(Tyr)  (cytosol)

2. L-Alanine:tRNA(Ala) ligase (AMP-forming), EC 6.1.1.7
   ATP + L-Alanine + H+ + tRNA(Ala) → PPi + AMP + L-Alanyl-tRNA  (cytosol)

3. L-Arginine:tRNA(Arg) ligase (AMP-forming), EC 6.1.1.19
   ATP + L-Arginine + H+ + tRNA(Arg) → PPi + AMP + L-Arginyl-tRNA  (cytosol)

4. L-Asparagine:tRNA(Asn) ligase (AMP-forming), EC 6.1.1.22
   ATP + H+ + L-Asparagine + tRNA(Asn) → PPi + AMP + Asn-tRNA(Asn)  (cytosol)

5. L-Cysteine:tRNA(Cys) ligase (AMP-forming), EC 6.1.1.16
   ATP + H+ + L-Cysteine + tRNA(Cys) → PPi + AMP + L-Cysteinyl-tRNA(Cys)  (cytosol)

6. Glycine:tRNA(Gly) ligase (AMP-forming), EC 6.1.1.14
   ATP + Glycine + H+ + tRNA(Gly) → PPi + AMP + Glycyl-tRNA(Gly)  (cytosol)

7. L-Histidine:tRNA(His) ligase (AMP-forming), EC 6.1.1.21
   ATP + H+ + L-Histidine + tRNA(His) → PPi + AMP + L-Histidyl-tRNA(His)  (cytosol)

8. L-Isoleucine:tRNA(Ile) ligase (AMP-forming), EC 6.1.1.5
   ATP + H+ + L-Isoleucine + tRNA(Ile) → PPi + AMP + L-Isoleucyl-tRNA(Ile)  (cytosol)

9. L-Leucine:tRNA(Leu) ligase (AMP-forming), EC 6.1.1.4
   ATP + H+ + L-Leucine + tRNA(Leu) → PPi + AMP + L-Leucyl-tRNA  (cytosol)

10. L-Methionine:tRNAMet ligase (AMP-forming), EC 6.1.1.10
   ATP + L-Methionine + H+ + tRNA(Met) → PPi + AMP + L-Methionyl-tRNA  (cytosol)

11. L-Phenylalanine:tRNA(Ala) ligase (AMP-forming), EC 6.1.1.20
   ATP + L-Phenylalanine + H+ + tRNA(Phe) → PPi + AMP + L-Phenylalanyl-tRNA(Phe)  (cytosol)

12. L-Proline:tRNA(Pro) ligase (AMP-forming), EC 6.1.1.15
   ATP + H+ + L-Proline + tRNA(Pro) → PPi + AMP + L-Prolyl-tRNA(Pro)  (cytosol)

13. L-Serine:tRNA(Ser) ligase (AMP-forming), EC 6.1.1.11
   ATP + L-Serine + tRNA(Ser) → PPi + AMP + L-Seryl-tRNA(Ser)  (cytosol)

14. L-Threonine:tRNA(Thr) ligase (AMP-forming), EC 6.1.1.3
   ATP + L-Threonine + tRNA(Thr) → PPi + AMP + L-Threonyl-tRNA(Thr)  (cytosol)

15. L-Tryptophan -tRNA(Trp) ligase (AMP-forming), EC 6.1.1.2
   ATP + L-Tryptophan + H+ + tRNA(Trp) → PPi + AMP + L-Tryptophanyl-tRNA(Trp)  (cytosol)

16. L-Valine:tRNAVal ligase (AMP-forming), EC 6.1.1.9
   ATP + H+ + L-Valine + tRNA(Val) → PPi + AMP + L-Valyl-tRNA(Val)  (cytosol)

17. L-Aspartate:tRNA(Asp) ligase (AMP-forming), EC 6.1.1.12, 6.1.1.23
   ATP + L-Aspartate + H+ + tRNA(Asp) → PPi + AMP + L-Aspartyl-tRNA(Asp)  (cytosol)